Inositol phosphate metabolism in Helicobacter pylori Hp H 16
Subsystem of AGORA2 Helicobacter pylori Hp H 16, a genome-scale metabolic model of Helicobacter pylori Hp H 16, version 2.01. It holds 3 reactions and 4 genes.
Reactions are grouped by the subsystem they have in other AGORA2 strains.

1. Inositol-1, 4, 5-Trisphosphate 3-Kinase
   ATP + 1D-myo-inositol 1,4,5-trisphosphate(6-) => ADP + proton + 1D-myo-inositol 1,3,4,5-tetrakisphosphate(8-)  (cytoplasm)
   Genes: AYS25_RS02945 or WP_000833879.1

2. myo-Inositol-hexakisphosphate 6-phosphohydrolase
   Water + myo-inositol hexakisphosphate(12-) <=> myo-inositol 1,3,4,5,6-pentakisphosphate(10-) + hydrogenphosphate  (cytoplasm)
   Genes: AYS25_RS00655

3. ATP:1-phosphatidyl-1D-myo-inositol-4-phosphate 5-phosphotransferase
   ATP + 1-phosphatidyl-1D-myo-inositol 4-phosphate(3-) <=> ADP + proton + phosphatidylinositol 4,5-bisphosphate  (cytoplasm)
   Genes: WP_001164313.1